# Metabolic pathways - Fusobacterium nucleatum subsp. nucleatum ATCC 25586 (part 4 of 4)
KEGG pathway fnu01100
Organism: Fusobacterium nucleatum subsp. nucleatum ATCC 25586 (Prokaryotes > Bacteria > Fusobacteriota > Fusobacterium)
Projected from a reference pathway through KEGG orthologs, so not all of it need apply to this organism.

## Further reactions
  L-Lysine <=> (3S)-3,6-Diaminohexanoate (R00461, EC 5.4.3.2). Catalysed by lysine 2,3-aminomutase: FN1866.
  (3S)-3,6-Diaminohexanoate <=> (3S,5S)-3,5-Diaminohexanoate (R03275, EC 5.4.3.3). Catalysed by beta-lysine 5,6-aminomutase alpha subunit: FN1863; beta-lysine 5,6-aminomutase beta subunit: FN1862.
  (3S,5S)-3,5-Diaminohexanoate <=> (S)-5-Amino-3-oxohexanoic acid. (3S,5S)-3,5-Diaminohexanoate + H2O + NAD+ <=> (S)-5-Amino-3-oxohexanoic acid + Ammonia + NADH + H+ (R03349, EC 1.4.1.11). Catalysed by L-erythro-3,5-diaminohexanoate dehydrogenase: FN1867.
  (S)-5-Amino-3-oxohexanoic acid <=> L-3-Aminobutyryl-CoA. (S)-5-Amino-3-oxohexanoic acid + Acetyl-CoA <=> L-3-Aminobutyryl-CoA + Acetoacetate (R10564, EC 2.3.1.247). Catalysed by 3-keto-5-aminohexanoate cleavage enzyme: FN1868.
  L-3-Aminobutyryl-CoA <=> Crotonoyl-CoA. L-3-Aminobutyryl-CoA <=> Crotonoyl-CoA + Ammonia (R03030, EC 4.3.1.14). Catalysed by 3-aminobutyryl-CoA ammonia-lyase: FN1869.
  Glutaconyl-1-CoA <=> Crotonoyl-CoA. Glutaconyl-1-CoA <=> Crotonoyl-CoA + CO2 (R03028, EC 7.2.4.5). Catalysed by glutaconyl-CoA decarboxylase subunit alpha: FN0204; carboxybiotin decarboxylase: FN0201.
  D-Lysine <=> (2R,5S)-2,5-Diaminohexanoate (R02852, EC 5.4.3.3). Catalysed by beta-lysine 5,6-aminomutase alpha subunit: FN1863; beta-lysine 5,6-aminomutase beta subunit: FN1862.
  D-Serine <=> Pyruvate. D-Serine <=> Pyruvate + Ammonia (R00221, EC 4.3.1.18). Catalysed by D-serine dehydratase: D-serine dehydratase (FN0553).
  L-Serine <=> Dehydroalanine. L-Serine <=> Dehydroalanine + H2O (R00590, EC 4.3.1.17). Catalysed by L-serine dehydratase: L-serine dehydratase.
  alpha-D-Ribose 1-phosphate <=> D-Ribose 5-phosphate (R01057, EC 5.4.2.2). Catalysed by phosphoglucomutase: FN0559.
  UMP <=> UTP. UTP + H2O <=> UMP + Diphosphate (R00662, EC 3.6.1.-). Catalysed by nucleoside triphosphate pyrophosphatase: FN0759.
  UMP <=> Uracil. UMP + Diphosphate <=> Uracil + 5-Phospho-alpha-D-ribose 1-diphosphate (R00966, EC 2.4.2.9). Catalysed by uracil phosphoribosyltransferase: FN0483; pyrimidine operon attenuation protein / uracil phosphoribosyltransferase: FN0418.
  Thiamin diphosphate <=> Thiamin monophosphate. Thiamin diphosphate + H2O <=> Thiamin monophosphate + Orthophosphate (R00615, EC 3.6.1.-). Catalysed by ribosome biogenesis GTPase / thiamine phosphate phosphatase: FN0679.
  Thiamin diphosphate <=> Thiamin triphosphate. Thiamin diphosphate + ADP <=> Thiamin triphosphate + AMP (R11319, EC 2.7.4.3). Catalysed by adenylate kinase: FN1298.
  2-Polyprenyl-6-methoxy-1,4-benzoquinone <=> 2-Polyprenyl-3-methyl-6-methoxy-1,4-benzoquinone. 2-Polyprenyl-6-methoxy-1,4-benzoquinone + S-Adenosyl-L-methionine <=> 2-Polyprenyl-3-methyl-6-methoxy-1,4-benzoquinone + S-Adenosyl-L-homocysteine (R08774). Catalysed by demethylmenaquinone methyltransferase / 2-methoxy-6-polyprenyl-1,4-benzoquinol methylase: FN1543.
  meso-2,6-Diaminoheptanedioate <=> UDP-N-acetylmuramoyl-L-alanyl-gamma-D-glutamyl-meso-2,6-diaminopimelate. ATP + UDP-N-acetylmuramoyl-L-alanyl-D-glutamate + meso-2,6-Diaminoheptanedioate <=> ADP + Orthophosphate + UDP-N-acetylmuramoyl-L-alanyl-gamma-D-glutamyl-meso-2,6-diaminopimelate (R02788, EC 6.3.2.13). Catalysed by UDP-N-acetylmuramoyl-L-alanyl-D-glutamate--2,6-diaminopimelate ligase: FN1225.
  UDP-N-acetylmuramoyl-L-alanyl-gamma-D-glutamyl-meso-2,6-diaminopimelate <=> UDP-N-acetylmuramoyl-L-alanyl-D-glutamyl-6-carboxy-L-lysyl-D-alanyl-D-alanine. ATP + UDP-N-acetylmuramoyl-L-alanyl-gamma-D-glutamyl-meso-2,6-diaminopimelate + D-Alanyl-D-alanine <=> ADP + Orthophosphate + UDP-N-acetylmuramoyl-L-alanyl-D-glutamyl-6-carboxy-L-lysyl-D-alanyl-D-alanine (R04617, EC 6.3.2.10). Catalysed by UDP-N-acetylmuramoyl-tripeptide--D-alanyl-D-alanine ligase: FN1461.
  UDP-N-acetylmuramoyl-L-alanyl-D-glutamyl-6-carboxy-L-lysyl-D-alanyl-D-alanine <=> Undecaprenyl-diphospho-N-acetylmuramoyl-L-alanyl-D-glutamyl-meso-2,6-diaminopimeloyl-D-alanyl-D-alanine. UDP-N-acetylmuramoyl-L-alanyl-D-glutamyl-6-carboxy-L-lysyl-D-alanyl-D-alanine + di-trans,poly-cis-Undecaprenyl phosphate <=> UMP + Undecaprenyl-diphospho-N-acetylmuramoyl-L-alanyl-D-glutamyl-meso-2,6-diaminopimeloyl-D-alanyl-D-alanine (R05630, EC 2.7.8.13). Catalysed by phospho-N-acetylmuramoyl-pentapeptide-transferase: FN1459.
  Undecaprenyl-diphospho-N-acetylmuramoyl-L-alanyl-D-glutamyl-meso-2,6-diaminopimeloyl-D-alanyl-D-alanine <=> Undecaprenyl-diphospho-N-acetylmuramoyl-(N-acetylglucosamine)-L-alanyl-D-glutamyl-meso-2,6-diaminopimeloyl-D-alanyl-D-alanine. Undecaprenyl-diphospho-N-acetylmuramoyl-L-alanyl-D-glutamyl-meso-2,6-diaminopimeloyl-D-alanyl-D-alanine + UDP-N-acetyl-alpha-D-glucosamine <=> Undecaprenyl-diphospho-N-acetylmuramoyl-(N-acetylglucosamine)-L-alanyl-D-glutamyl-meso-2,6-diaminopimeloyl-D-alanyl-D-alanine + UDP (R05032, EC 2.4.1.227). Catalysed by UDP-N-acetylglucosamine--N-acetylmuramyl-(pentapeptide) pyrophosphoryl-undecaprenol N-acetylglucosamine transferase: FN1457.
  D-Glucuronolactone <=> D-Glucarate. D-Glucuronolactone + NAD+ + 2 H2O <=> D-Glucarate + NADH + H+ (R02957, EC 1.2.1.3). Catalysed by aldehyde dehydrogenase (NAD+): FN0454.
  O-Succinyl-L-homoserine <=> 2-Oxobutanoate. O-Succinyl-L-homoserine + H2O <=> 2-Oxobutanoate + Succinate + Ammonia (R00999, EC 2.5.1.48). Catalysed by cystathionine gamma-synthase: FN1745.
  O-Succinyl-L-homoserine <=> L-Homocysteine. O-Succinyl-L-homoserine + Hydrogen sulfide <=> L-Homocysteine + Succinate (R01288, EC 2.5.1.48). Catalysed by cystathionine gamma-synthase: FN1745.
  Indole-3-acetaldehyde <=> Indole-3-acetate. Indole-3-acetaldehyde + NAD+ + H2O <=> Indole-3-acetate + NADH + H+ (R02678, EC 1.2.1.3). Catalysed by aldehyde dehydrogenase (NAD+): FN0454.
  Nicotinate D-ribonucleotide <=> Nicotinate. Nicotinate D-ribonucleotide + Diphosphate + ADP + Orthophosphate <=> Nicotinate + 5-Phospho-alpha-D-ribose 1-diphosphate + ATP + H2O + H+ (R01724, EC 6.3.4.21). Catalysed by nicotinate phosphoribosyltransferase: FN0348.
  Nicotinate D-ribonucleoside <=> Nicotinate. Nicotinate D-ribonucleoside + Orthophosphate <=> Nicotinate + alpha-D-Ribose 1-phosphate + H+ (R02295, EC 2.4.2.1). Catalysed by purine-nucleoside phosphorylase: FN0435.
  NAD+ <=> NADP+. ATP + NAD+ <=> ADP + NADP+ (R00104, EC 2.7.1.23). Catalysed by NAD+ kinase: FN0267.
  NAD+ <=> Nicotinamide. NAD+ + Histone N6-acetyl-L-lysine + H2O <=> Nicotinamide + Histone-L-lysine + O-Acetyl-ADP-ribose + H+ (R10633, EC 2.3.1.286). Catalysed by NAD-dependent protein deacetylase/lipoamidase: FN1185.
  NAD+ <=> Nicotinamide. NAD+ + Protein N6-acetyl-L-lysine + H2O <=> Nicotinamide + Protein lysine + O-Acetyl-ADP-ribose + H+ (R10634, EC 2.3.1.286). Catalysed by NAD-dependent protein deacetylase/lipoamidase: FN1185.
  dGDP <=> dGTP. dGTP + Pyruvate <=> dGDP + Phosphoenolpyruvate (R01858, EC 2.7.1.40). Catalysed by pyruvate kinase: FN1765.
  dGDP <=> dGMP. ATP + dGMP <=> ADP + dGDP (R02090, EC 2.7.4.8). Catalysed by guanylate kinase: FN2033.
  dCDP <=> dCMP. ATP + dCMP <=> ADP + dCDP (R01665, EC 2.7.4.25). Catalysed by CMP/dCMP kinase: FN1607.
  L-Alanine <=> D-Alanine (R00401, EC 5.1.1.1). Catalysed by alanine racemase: FN0406, FN0491.
  Indole <=> L-Tryptophan. L-Tryptophan + H2O <=> Indole + Pyruvate + Ammonia (R00673, EC 4.1.99.1). Catalysed by tryptophanase: FN1943.
  Indole <=> L-Tryptophan. L-Serine + Indole <=> L-Tryptophan + H2O (R00674, EC 4.2.1.20). Catalysed by tryptophan synthase beta chain: tryptophan synthase subunit beta.
  O-Phospho-L-serine <=> L-Cysteine. O-Phospho-L-serine + Hydrogen sulfide <=> L-Cysteine + Orthophosphate (R07274, EC 2.5.1.47). Catalysed by cysteine synthase: FN1055, FN1220.
  dTTP <=> dTMP. dTTP + H2O <=> dTMP + Diphosphate (R11323, EC 3.6.1.-). Catalysed by nucleoside triphosphate pyrophosphatase: FN0759.
  7,8-Diaminononanoate <=> 8-Amino-7-(carboxyamino)nonanoate. 7,8-Diaminononanoate + CO2 <=> 8-Amino-7-(carboxyamino)nonanoate (R12933, EC 6.3.3.3). Catalysed by dethiobiotin synthetase: FN1001.
  Biotin <=> Biotinyl-5'-AMP. ATP + Biotin <=> Diphosphate + Biotinyl-5'-AMP (R01074, EC 6.3.4.15). Catalysed by BirA family transcriptional regulator, biotin operon repressor / biotin---[acetyl-CoA-carboxylase] ligase: FN1921.
  Biotinyl-5'-AMP <=> Holo-[carboxylase]. Biotinyl-5'-AMP + Apo-[carboxylase] <=> AMP + Holo-[carboxylase] (R05145, EC 6.3.4.15). Catalysed by BirA family transcriptional regulator, biotin operon repressor / biotin---[acetyl-CoA-carboxylase] ligase: FN1921.
  Maltose <=> D-Glucose. Amylose + n D-Glucose <=> n Maltose (R05196, EC 2.4.1.25). Catalysed by 4-alpha-glucanotransferase: FN0858.
  Tetrahydrobiopterin <=> 7,8-Dihydrobiopterin. Tetrahydrobiopterin + NADP+ <=> 7,8-Dihydrobiopterin + NADPH + H+ (R11765, EC 1.5.1.3). Catalysed by dihydrofolate reductase: FN0241.
  N-Acetylneuraminate <=> N-Acetyl-D-mannosamine. N-Acetylneuraminate <=> N-Acetyl-D-mannosamine + Pyruvate (R01811, EC 4.1.3.3). Catalysed by N-acetylneuraminate lyase: FN1475.
  5-Oxoproline <=> L-Glutamate. ATP + 5-Oxoproline + 2 H2O <=> ADP + Orthophosphate + L-Glutamate (R00251, EC 3.5.2.9). Catalysed by 5-oxoprolinase (ATP-hydrolysing) subunit A: FN0439.
  Propanoate <=> Propanoyl-CoA. Acetyl-CoA + Propanoate <=> Acetate + Propanoyl-CoA (R00928, EC 2.8.3.1). Catalysed by propionate CoA-transferase: FN0814.
  Propanoate <=> Propanoyl phosphate. ATP + Propanoate <=> ADP + Propanoyl phosphate (R01353, EC 2.7.2.1). Catalysed by acetate kinase: FN1171.
  D-Tagatose 6-phosphate <=> D-Tagatose 1,6-bisphosphate. D-Tagatose 6-phosphate + ATP <=> D-Tagatose 1,6-bisphosphate + ADP (R03236, EC 2.7.1.11). Catalysed by 6-phosphofructokinase 1: FN0410.
  D-Tagatose 6-phosphate <=> D-Tagatose 1,6-bisphosphate. CTP + D-Tagatose 6-phosphate <=> CDP + D-Tagatose 1,6-bisphosphate (R03237, EC 2.7.1.11). Catalysed by 6-phosphofructokinase 1: FN0410.
  D-Tagatose 6-phosphate <=> D-Tagatose 1,6-bisphosphate. UTP + D-Tagatose 6-phosphate <=> UDP + D-Tagatose 1,6-bisphosphate (R03238, EC 2.7.1.11). Catalysed by 6-phosphofructokinase 1: FN0410.
  D-Tagatose 6-phosphate <=> D-Tagatose 1,6-bisphosphate. ITP + D-Tagatose 6-phosphate <=> IDP + D-Tagatose 1,6-bisphosphate (R03239, EC 2.7.1.11). Catalysed by 6-phosphofructokinase 1: FN0410.
  Glycerone <=> Glycerone phosphate. Phosphoenolpyruvate + Glycerone <=> Pyruvate + Glycerone phosphate (R01012, EC 2.7.1.121). Catalysed by phosphoenolpyruvate---glycerone phosphotransferase subunit DhaK: FN1840; phosphoenolpyruvate---glycerone phosphotransferase subunit DhaL: FN1841; phosphoenolpyruvate---glycerone phosphotransferase subunit DhaM: FN1842.
  4-Aminobutyraldehyde <=> 4-Aminobutanoate. 4-Aminobutyraldehyde + NADP+ + H2O <=> 4-Aminobutanoate + NADPH + H+ (R01986, EC 1.2.1.3). Catalysed by aldehyde dehydrogenase (NAD+): FN0454.
  4-Aminobutyraldehyde <=> 4-Aminobutanoate. 4-Aminobutyraldehyde + NAD+ + H2O <=> 4-Aminobutanoate + NADH + H+ (R02549, EC 1.2.1.3). Catalysed by aldehyde dehydrogenase (NAD+): FN0454.
  Putrescine <=> N-Acetylputrescine. Acetyl-CoA + Putrescine <=> CoA + N-Acetylputrescine (R01154, EC 2.3.1.57). Catalysed by diamine N-acetyltransferase: FN1057.
  3'-Phosphoadenylyl sulfate <=> Adenylyl sulfate. 3'-Phosphoadenylyl sulfate + H2O <=> Adenylyl sulfate + Orthophosphate (R00508, EC 3.1.3.7). Catalysed by bifunctional oligoribonuclease and PAP phosphatase NrnA: FN1011.
  sn-Glycerol 3-phosphate <=> Glycerone phosphate. sn-Glycerol 3-phosphate + NAD+ <=> Glycerone phosphate + NADH + H+ (R00842, EC 1.1.1.94). Catalysed by glycerol-3-phosphate dehydrogenase (NAD(P)+): FN0906.
  sn-Glycerol 3-phosphate <=> Glycerone phosphate. sn-Glycerol 3-phosphate + NADP+ <=> Glycerone phosphate + NADPH + H+ (R00844, EC 1.1.1.94). Catalysed by glycerol-3-phosphate dehydrogenase (NAD(P)+): FN0906.
  sn-Glycerol 3-phosphate <=> Glycerol. ATP + Glycerol <=> ADP + sn-Glycerol 3-phosphate (R00847, EC 2.7.1.30). Catalysed by glycerol kinase: FN1839.
  sn-Glycerol 3-phosphate <=> Glycerone phosphate. sn-Glycerol 3-phosphate + FAD <=> Glycerone phosphate + FADH2 (R00848, EC 1.1.5.3). Catalysed by glycerol-3-phosphate dehydrogenase: FN0183.
  sn-Glycerol 3-phosphate <=> 1-Acyl-sn-glycerol 3-phosphate. Acyl phosphate + sn-Glycerol 3-phosphate <=> 1-Acyl-sn-glycerol 3-phosphate + Orthophosphate (R12241, EC 2.3.1.275). Catalysed by acyl phosphate:glycerol-3-phosphate acyltransferase: FN0537.
  N-Acetyl-D-glucosamine 6-phosphate <=> D-Glucosamine 6-phosphate. N-Acetyl-D-glucosamine 6-phosphate + H2O <=> D-Glucosamine 6-phosphate + Acetate (R02059, EC 3.5.1.25). Catalysed by N-acetylglucosamine-6-phosphate deacetylase: FN1133.
  N-Acetyl-D-glucosamine 6-phosphate <=> N-Acetyl-D-mannosamine 6-phosphate (R02087, EC 5.1.3.9). Catalysed by N-acylglucosamine-6-phosphate 2-epimerase: FN1476.
  Ethanolamine <=> Acetaldehyde. Ethanolamine <=> Acetaldehyde + Ammonia (R00749, EC 4.3.1.7). Catalysed by ethanolamine ammonia-lyase large subunit: FN0079; ethanolamine ammonia-lyase small subunit: FN0080; ethanolamine utilization protein EutA: FN0078.
  CDP-diacylglycerol <=> Phosphatidylglycerophosphate. CDP-diacylglycerol + sn-Glycerol 3-phosphate <=> CMP + Phosphatidylglycerophosphate (R01801, EC 2.7.8.5). Catalysed by CDP-diacylglycerol---glycerol-3-phosphate 3-phosphatidyltransferase: FN1307, FN1709.
  Phosphatidylglycerophosphate <=> Phosphatidylglycerol. Phosphatidylglycerophosphate + H2O <=> Phosphatidylglycerol + Orthophosphate (R02029, EC 3.1.3.27). Catalysed by phosphatidylglycerophosphatase A: FN1930.
  Cardiolipin <=> Phosphatidylglycerol. 2 Phosphatidylglycerol <=> Cardiolipin + Glycerol (R07390, EC 2.7.8.-). Catalysed by cardiolipin synthase A/B: FN0923.
  D-Glucose 6-phosphate <=> D-Glucose. ATP + D-Glucose <=> ADP + D-Glucose 6-phosphate (R00299, EC 2.7.1.2). Catalysed by glucokinase: FN1164.
  D-Glucose 6-phosphate <=> D-Fructose 6-phosphate (R00771, EC 5.3.1.9). Catalysed by glucose-6-phosphate isomerase: FN2054.
  Glutathione <=> Cys-Gly. Glutathione + H2O <=> Cys-Gly + L-Glutamate (R00494, EC 3.4.19.13). Catalysed by gamma-glutamyltranspeptidase / glutathione hydrolase: FN0876, FN0941.
  Cys-Gly <=> Glycine + L-Cysteine. Cys-Gly + H2O <=> L-Cysteine + Glycine (R00899, EC 3.4.11.1, 3.4.13.-). Catalysed by leucyl aminopeptidase: FN1906; dipeptidase D: FN1277, FN1408, FN1804.
  Glutathione <=> (5-L-Glutamyl)-L-amino acid. Glutathione + L-Amino acid <=> Cys-Gly + (5-L-Glutamyl)-L-amino acid (R01262, EC 2.3.2.2). Catalysed by gamma-glutamyltranspeptidase / glutathione hydrolase: FN0876, FN0941.
  R-S-Glutathione <=> R-S-Cysteinylglycine. R-S-Glutathione + H2O <=> R-S-Cysteinylglycine + L-Glutamate (R03916, EC 2.3.2.2). Catalysed by gamma-glutamyltranspeptidase / glutathione hydrolase: FN0876, FN0941.
  R-S-Cysteinylglycine <=> S-Substituted L-cysteine. R-S-Cysteinylglycine + H2O <=> S-Substituted L-cysteine + Glycine (R04951, EC 3.4.11.1, 3.4.13.-). Catalysed by leucyl aminopeptidase: FN1906; dipeptidase D: FN1277, FN1408, FN1804.
  Glutathione disulfide <=> Glutathione. Hydrogen peroxide + 2 Glutathione <=> Glutathione disulfide + 2 H2O (R00274, EC 1.11.1.9). Catalysed by glutathione peroxidase: FN2007.
  L-Fuculose 1-phosphate <=> Glycerone phosphate. L-Fuculose 1-phosphate <=> Glycerone phosphate + (S)-Lactaldehyde (R02262, EC 4.1.2.17). Catalysed by L-fuculose-phosphate aldolase: FN1417.
  Nitroalkane <=> Nitrite. Ethylnitronate + Oxygen + Reduced FMN <=> Acetaldehyde + Nitrite + FMN + H2O (R00025, EC 1.13.12.16). Catalysed by nitronate monooxygenase: FN0664.
  Peptide <=> L-Proline. Peptide + H2O <=> L-Proline + Peptide (R00135, EC 3.4.11.5). Catalysed by proline iminopeptidase: FN0752.
  L-Asparagine <=> L-Aspartate. ATP + L-Aspartate + Ammonia <=> AMP + Diphosphate + L-Asparagine (R00483, EC 6.3.1.1). Catalysed by aspartate--ammonia ligase: FN0776.
  L-Asparagine <=> L-Aspartate. L-Asparagine + H2O <=> L-Aspartate + Ammonia (R00485, EC 3.5.1.1). Catalysed by L-asparaginase: FN0751.
  Dolichyl phosphate D-mannose <=> GDP-mannose + Dolichyl phosphate. GDP-mannose + Dolichyl phosphate <=> GDP + Dolichyl phosphate D-mannose (R01009, EC 2.4.1.83). Catalysed by dolichol-phosphate mannosyltransferase: FN1094.
  ADP-ribose <=> D-Ribose 5-phosphate. ADP-ribose + H2O <=> AMP + D-Ribose 5-phosphate (R01054, EC 3.6.1.13, 3.6.1.-). Catalysed by ADP-ribose diphosphatase: FN0874.
  Butanal <=> Butanoyl-CoA. Butanal + CoA + NAD+ <=> Butanoyl-CoA + NADH + H+ (R01172, EC 1.2.1.10). Catalysed by acetaldehyde dehydrogenase (acetylating): FN0084.
  Cob(I)alamin <=> Cobamide coenzyme. ATP + Cob(I)alamin <=> Triphosphate + Cobamide coenzyme (R01492, EC 2.5.1.154, 2.5.1.17). Catalysed by cob(I)alamin adenosyltransferase: FN1303; ethanolamine utilization cobalamin adenosyltransferase: FN0085; cob(I)alamin adenosyltransferase: FN1790.
  Butanoic acid <=> Butanoyl-CoA. Butanoyl-CoA + Acetate <=> Butanoic acid + Acetyl-CoA (R01179, EC 2.8.3.8). Catalysed by acetate CoA/acetoacetate CoA-transferase alpha subunit: FN0272, FN1857; acetate CoA/acetoacetate CoA-transferase beta subunit: FN0273, FN1856.
  (R)-S-Lactoylglutathione <=> (R)-Lactate. (R)-S-Lactoylglutathione + H2O <=> Glutathione + (R)-Lactate (R01736, EC 3.1.2.6). Catalysed by hydroxyacylglutathione hydrolase: FN1162.
  O-Acetyl-L-homoserine <=> L-Homocysteine. O-Acetyl-L-homoserine + Thiosulfate + Thioredoxin + H+ <=> L-Homocysteine + Sulfite + Thioredoxin disulfide + Acetate (R02026). Catalysed by cystathionine gamma-synthase: FN1745.
  Imidazole-4-acetaldehyde <=> Imidazole-4-acetate. Imidazole-4-acetaldehyde + NAD+ + H2O <=> Imidazole-4-acetate + NADH + H+ (R04065, EC 1.2.1.3). Catalysed by aldehyde dehydrogenase (NAD+): FN0454.
  Nicotinamide-beta-riboside <=> Nicotinamide. Nicotinamide-beta-riboside + Orthophosphate <=> Nicotinamide + alpha-D-Ribose 1-phosphate (R02294, EC 2.4.2.1). Catalysed by purine-nucleoside phosphorylase: FN0435.
  Nicotinamide D-ribonucleotide <=> NAD+. ATP + Nicotinamide D-ribonucleotide <=> Diphosphate + NAD+ (R00137, EC 2.7.7.18). Catalysed by nicotinate-nucleotide adenylyltransferase: FN1132.
  Deoxyuridine <=> Uracil. Deoxyuridine + Orthophosphate <=> Uracil + 2-Deoxy-D-ribose 1-phosphate (R02484, EC 2.4.2.1). Catalysed by purine-nucleoside phosphorylase: FN0435.
  (R)-S-Lactoylglutathione <=> Methylglyoxal. (R)-S-Lactoylglutathione <=> Glutathione + Methylglyoxal (R02530, EC 4.4.1.5). Catalysed by lactoylglutathione lyase: FN0356, FN1050.
  beta-D-Fructose 6-phosphate <=> alpha-D-Glucose 6-phosphate. alpha-D-Glucose 6-phosphate <=> beta-D-Fructose 6-phosphate (R02740, EC 5.3.1.9). Catalysed by glucose-6-phosphate isomerase: FN2054.
  3-Oxoacyl-[acyl-carrier protein] <=> (3R)-3-Hydroxyacyl-[acyl-carrier protein]. (3R)-3-Hydroxyacyl-[acyl-carrier protein] + NADP+ <=> 3-Oxoacyl-[acyl-carrier protein] + NADPH + H+ (R02767, EC 1.1.1.100). Catalysed by 3-oxoacyl-[acyl-carrier protein] reductase: FN0494.
  (3R)-3-Hydroxyacyl-[acyl-carrier protein] <=> trans-2,3-Dehydroacyl-[acyl-carrier protein]. (3R)-3-Hydroxyacyl-[acyl-carrier protein] <=> trans-2,3-Dehydroacyl-[acyl-carrier protein] + H2O (R10208, EC 4.2.1.59). Catalysed by 3-hydroxyacyl-[acyl-carrier-protein] dehydratase: FN0594.
  UDP-N-acetylmuramoyl-L-alanine <=> UDP-N-acetylmuramoyl-L-alanyl-D-glutamate. ATP + UDP-N-acetylmuramoyl-L-alanine + D-Glutamate <=> ADP + Orthophosphate + UDP-N-acetylmuramoyl-L-alanyl-D-glutamate (R02783, EC 6.3.2.9). Catalysed by UDP-N-acetylmuramoylalanine--D-glutamate ligase: FN1458.
  UDP-N-acetylmuramoyl-L-alanyl-gamma-D-glutamyl-L-lysine <=> UDPMurNAc(oyl-L-Ala-D-gamma-Glu-L-Lys-D-Ala-D-Ala). ATP + UDP-N-acetylmuramoyl-L-alanyl-gamma-D-glutamyl-L-lysine + D-Alanyl-D-alanine <=> ADP + Orthophosphate + UDPMurNAc(oyl-L-Ala-D-gamma-Glu-L-Lys-D-Ala-D-Ala) (R04573, EC 6.3.2.10). Catalysed by UDP-N-acetylmuramoyl-tripeptide--D-alanyl-D-alanine ligase: FN1461.
  UDPMurNAc(oyl-L-Ala-D-gamma-Glu-L-Lys-D-Ala-D-Ala) <=> MurAc(oyl-L-Ala-D-gamma-Glu-L-Lys-D-Ala-D-Ala)-diphospho-undecaprenol. UDPMurNAc(oyl-L-Ala-D-gamma-Glu-L-Lys-D-Ala-D-Ala) + di-trans,poly-cis-Undecaprenyl phosphate <=> UMP + MurAc(oyl-L-Ala-D-gamma-Glu-L-Lys-D-Ala-D-Ala)-diphospho-undecaprenol (R05629, EC 2.7.8.13). Catalysed by phospho-N-acetylmuramoyl-pentapeptide-transferase: FN1459.
  MurAc(oyl-L-Ala-D-gamma-Glu-L-Lys-D-Ala-D-Ala)-diphospho-undecaprenol <=> Undecaprenyl-diphospho-N-acetylmuramoyl-(N-acetylglucosamine)-L-alanyl-gamma-D-glutamyl-L-lysyl-D-alanyl-D-alanine. MurAc(oyl-L-Ala-D-gamma-Glu-L-Lys-D-Ala-D-Ala)-diphospho-undecaprenol + UDP-N-acetyl-alpha-D-glucosamine <=> Undecaprenyl-diphospho-N-acetylmuramoyl-(N-acetylglucosamine)-L-alanyl-gamma-D-glutamyl-L-lysyl-D-alanyl-D-alanine + UDP (R05662, EC 2.4.1.227). Catalysed by UDP-N-acetylglucosamine--N-acetylmuramyl-(pentapeptide) pyrophosphoryl-undecaprenol N-acetylglucosamine transferase: FN1457.
  Pantetheine <=> Pantetheine 4'-phosphate. ATP + Pantetheine <=> ADP + Pantetheine 4'-phosphate (R02971, EC 2.7.1.33). Catalysed by type III pantothenate kinase: FN0761.
  3-Mercaptolactate <=> Mercaptopyruvate. 3-Mercaptolactate + NAD+ <=> Mercaptopyruvate + NADH + H+ (R03104, EC 1.1.1.27). Catalysed by L-lactate dehydrogenase: FN1169.
  UDP-N-acetylmuramoyl-L-alanine <=> UDP-N-acetylmuramate. ATP + UDP-N-acetylmuramate + L-Alanine <=> ADP + Orthophosphate + UDP-N-acetylmuramoyl-L-alanine (R03193, EC 6.3.2.8). Catalysed by UDP-N-acetylmuramate--alanine ligase: FN1456.
  O-Acetyl-L-homoserine <=> L-Cystathionine. O-Acetyl-L-homoserine + L-Cysteine <=> L-Cystathionine + Acetate (R03217, EC 2.5.1.48). Catalysed by cystathionine gamma-synthase: FN1745.
  4-Trimethylammoniobutanal <=> 4-Trimethylammoniobutanoate. 4-Trimethylammoniobutanal + NAD+ + H2O <=> 4-Trimethylammoniobutanoate + NADH + H+ (R03283, EC 1.2.1.3). Catalysed by aldehyde dehydrogenase (NAD+): FN0454.
  2',3'-Cyclic AMP <=> 3'-AMP. 2',3'-Cyclic AMP + H2O <=> 3'-AMP (R03537, EC 3.1.4.16). Catalysed by 2',3'-cyclic-nucleotide 2'-phosphodiesterase: FN1609.
  2',3'-Cyclic UMP <=> 3'-UMP. 2',3'-Cyclic UMP + H2O <=> 3'-UMP (R03538, EC 3.1.4.16). Catalysed by 2',3'-cyclic-nucleotide 2'-phosphodiesterase: FN1609.
  Carbamate <=> Carbamoyl phosphate. ATP + Carbamate <=> ADP + Carbamoyl phosphate (R01395, EC 6.3.5.5). Catalysed by carbamoyl-phosphate synthase large subunit: FN0422; carbamoyl-phosphate synthase small subunit: FN0421.
  D-Allose 6-phosphate <=> D-Allulose 6-phosphate (R09030, EC 5.3.1.6). Catalysed by ribose 5-phosphate isomerase B: FN1874.
  Glutaminyl-tRNA <=> L-Glutamyl-tRNA(Gln). Glutaminyl-tRNA + L-Glutamate + Orthophosphate + ADP <=> L-Glutamyl-tRNA(Gln) + L-Glutamine + ATP + H2O (R03905, EC 6.3.5.7). Catalysed by aspartyl-tRNA(Asn)/glutamyl-tRNA(Gln) amidotransferase subunit A: FN0754; aspartyl-tRNA(Asn)/glutamyl-tRNA(Gln) amidotransferase subunit B: FN0753; aspartyl-tRNA(Asn)/glutamyl-tRNA(Gln) amidotransferase subunit C: FN0755.
  2',3'-Cyclic CMP <=> 3'-CMP. 2',3'-Cyclic CMP + H2O <=> 3'-CMP (R03929, EC 3.1.4.16). Catalysed by 2',3'-cyclic-nucleotide 2'-phosphodiesterase: FN1609.
  2-Hydroxyglutarate <=> 2-Hydroxyglutaryl-CoA. Acetyl-CoA + 2-Hydroxyglutarate <=> Acetate + 2-Hydroxyglutaryl-CoA (R04000, EC 2.8.3.12). Catalysed by glutaconate CoA-transferase, subunit A: FN0202; glutaconate CoA-transferase, subunit B: FN0203.
  2-Methylbut-2-enoyl-CoA <=> (S)-2-Methylbutanoyl-CoA. (S)-2-Methylbutanoyl-CoA + Acceptor <=> 2-Methylbut-2-enoyl-CoA + Reduced acceptor (R03172, EC 1.3.8.1). Catalysed by butyryl-CoA dehydrogenase: FN0783, FN1424, FN1535.
  5-Hydroxyindoleacetaldehyde <=> 5-Hydroxyindoleacetate. 5-Hydroxyindoleacetaldehyde + NAD+ + H2O <=> 5-Hydroxyindoleacetate + H+ + NADH (R04903, EC 1.2.1.3). Catalysed by aldehyde dehydrogenase (NAD+): FN0454.
  L-Selenocysteine <=> L-Selenocystathionine. O-Phosphorylhomoserine + L-Selenocysteine <=> L-Selenocystathionine + Orthophosphate (R04944, EC 2.5.1.48). Catalysed by cystathionine gamma-synthase: FN1745.
  L-Selenocystathionine <=> Selenohomocysteine. L-Selenocystathionine + H2O <=> Selenohomocysteine + Ammonia + Pyruvate (R04941, EC 4.4.1.13). Catalysed by cysteine-S-conjugate beta-lyase: FN1746; cysteine-S-conjugate beta-lyase: FN0625.
  Selenohomocysteine <=> L-Selenomethionine. Selenohomocysteine + 5-Methyltetrahydropteroyltri-L-glutamate <=> L-Selenomethionine + Tetrahydropteroyltri-L-glutamate (R09365, EC 2.1.1.13). Catalysed by 5-methyltetrahydrofolate--homocysteine methyltransferase: FN0163.
  L-Selenomethionine <=> Methaneselenol. L-Selenomethionine + H2O <=> Methaneselenol + Ammonia + 2-Oxobutanoate (R04770, EC 4.4.1.11). Catalysed by methionine-gamma-lyase: FN1419.
  L-Selenomethionine <=> Selenomethionyl-tRNA(Met). ATP + L-Selenomethionine + tRNA(Met) <=> AMP + Diphosphate + Selenomethionyl-tRNA(Met) (R04773, EC 6.1.1.10). Catalysed by methionyl-tRNA synthetase: FN1268.
  L-Selenocysteine <=> L-Selenocystathionine. O-Succinyl-L-homoserine + L-Selenocysteine <=> L-Selenocystathionine + Succinate (R04946, EC 2.5.1.48). Catalysed by cystathionine gamma-synthase: FN1745.
  2',3'-Cyclic GMP <=> Guanosine 3'-phosphate. 2',3'-Cyclic GMP + H2O <=> Guanosine 3'-phosphate (R05135, EC 3.1.4.16). Catalysed by 2',3'-cyclic-nucleotide 2'-phosphodiesterase: FN1609.
  trans-3-Chloroacrylic acid <=> trans-3-Chloroallyl aldehyde. trans-3-Chloroallyl aldehyde + H2O <=> trans-3-Chloroacrylic acid + 2 H+ (R05237, EC 1.2.1.3). Catalysed by aldehyde dehydrogenase (NAD+): FN0454.
  cis-3-Chloroacrylic acid <=> cis-3-Chloroallyl aldehyde. cis-3-Chloroallyl aldehyde + H2O <=> cis-3-Chloroacrylic acid + 2 H+ (R05238, EC 1.2.1.3). Catalysed by aldehyde dehydrogenase (NAD+): FN0454.
  Chloroacetic acid <=> Chloroacetaldehyde. Chloroacetaldehyde + NAD+ + H2O <=> Chloroacetic acid + NADH + H+ (R05286, EC 1.2.1.3). Catalysed by aldehyde dehydrogenase (NAD+): FN0454.
  Cobalt-precorrin 3 <=> Cobalt-precorrin 4. Cobalt-precorrin 3 + S-Adenosyl-L-methionine <=> Cobalt-precorrin 4 + S-Adenosyl-L-homocysteine (R05809, EC 2.1.1.131). Catalysed by precorrin-3B C17-methyltransferase / cobalt-factor III methyltransferase: FN0951.
  L-Allothreonine <=> Glycine. L-Allothreonine <=> Glycine + Acetaldehyde (R06171, EC 4.1.2.48). Catalysed by threonine aldolase: low-specificity threonine aldolase.
  H. pylori KDO2-lipid IVA <=> Stearoyl-KDO2-lipid IVA. Octadecanoyl-[acyl-carrier protein] + H. pylori KDO2-lipid IVA <=> Stearoyl-KDO2-lipid IVA + Acyl-carrier protein (R12193, EC 2.3.1.-). Catalysed by Kdo2-lipid IVA lauroyltransferase/acyltransferase: FN1016.
  Acyl-[acyl-carrier protein] <=> Acyl phosphate. Acyl-[acyl-carrier protein] + Orthophosphate <=> Acyl phosphate + Acyl-carrier protein (R12240, EC 2.3.1.274). Catalysed by phosphate acyltransferase: FN0147.
  Acyl-[acyl-carrier protein] + Malonyl-[acyl-carrier protein] <=> 3-Oxoacyl-[acyl-carrier protein] + CO2 + Acyl-carrier protein (R02768, EC 2.3.1.179). Catalysed by 3-oxoacyl-[acyl-carrier-protein] synthase II: FN0151.

## Other genes on the map
  FN1742: V-type sodium ATP synthase subunit G [K02107]
  FN0364: ATP synthase A chain, sodium ion specific [K02108]
  FN0362: ATP synthase B chain, sodium ion specific [K02109]
  FN0363: ATP synthase C chain, sodium ion specific [K02110]
  FN0360: ATP synthase alpha chain, sodium ion specific [K02111; EC 7.1.2.2, 7.2.2.1]
  FN0358: ATP synthase beta chain, sodium ion specific [K02112; EC 7.1.2.2, 7.2.2.1]
  FN0361: ATP synthase delta chain, sodium ion specific [K02113]
  FN0357: ATP synthase epsilon chain, sodium ion specific [K02114]
  FN0359: ATP synthase gamma chain, sodium ion specific [K02115]
  FN1734: V-type sodium ATP synthase subunit B [K02118]
  FN1738: V-type sodium ATP synthase subunit C [K02119]
  FN1733: V-type sodium ATP synthase subunit D [K02120]
  FN1739: V-type sodium ATP synthase subunit E [K02121]
  FN1737: V-type sodium ATP synthase subunit G [K02122]
  FN1741: V-type sodium ATP synthase subunit I [K02123]
  FN1740: V-type sodium ATP synthase subunit K [K02124]
  FN1143: Glucosamine-6-phosphate isomerase [K02564; EC 3.5.99.6]
  FN0544: ADP-heptose:LPS heptosyltransferase II [K02843; EC 2.4.99.24]
  FN1155: Cell division protein ftsI [K03587; EC 3.4.16.4]
  FN0525: Penicillin-binding protein [K05366; EC 2.4.99.28, 3.4.16.4]
  FN0580: Penicillin-binding protein [K05367; EC 2.4.99.28]
  FN1211: Cell division protein ftsI [K05515; EC 3.4.16.4]
  FN0060: D-alanyl-D-alanine carboxypeptidase [K07258; EC 3.4.16.4]

## Modules complete in this genome
  beta-Oxidation, acyl-CoA synthesis (M00086)
  CMP-KDO biosynthesis, ribulose-5P => CMP-KDO (M00063)
  Histidine degradation, histidine => N-formiminoglutamate => glutamate (M00045)
  Glycolysis, core module involving three-carbon compounds (M00002)
  Gluconeogenesis, oxaloacetate => fructose-6P (M00003)
  PRPP biosynthesis, ribose-5P => PRPP (M00005)
  Glycolysis (Embden-Meyerhof pathway), glucose => pyruvate (M00001)
  NAD biosynthesis, aspartate => quinolinate => NAD (M00115)
  Coenzyme A biosynthesis, pantothenate => CoA (M00120)
  Cobalamin biosynthesis, cobyrinate a,c-diamide => cobalamin (M00122)
  Biotin biosynthesis, pimeloyl-ACP/CoA => biotin (M00123)
  UDP-Glc biosynthesis, Glc => UDP-Glc (M00549)
  Galactose degradation, Leloir pathway, galactose => alpha-D-glucose-1P (M00632)
  UDP-Gal biosynthesis, Gal => UDP-Gal (M00554)
  F-type ATPase, prokaryotes and chloroplasts (M00157)
  Phosphate acetyltransferase-acetate kinase pathway, acetyl-CoA => acetate (M00579)
  Fatty acid biosynthesis, elongation (M00083)
  Pyruvate oxidation, pyruvate => acetyl-CoA (M00307)
  Phosphatidylethanolamine (PE) biosynthesis, PA => PS => PE (M00093)
  Glycogen biosynthesis, glucose-1P => glycogen/starch (M00854)
  UDP-GlcNAc biosynthesis, prokaryotes, Fru-6P => UDP-GlcNAc (M00909)
  Cobalamin biosynthesis, anaerobic, uroporphyrinogen III => sirohydrochlorin => cobyrinate a,c-diamide (M00924)
  UDP-MurNAc biosynthesis, Fru-6P => UDP-MurNAc (M00995)
  Sulfur reduction, sulfur => sulfide (M00986)

## Related pathways
  Glycolysis / Gluconeogenesis; Citrate cycle (TCA cycle); Pentose phosphate pathway; Pentose and glucuronate interconversions; Fructose and mannose metabolism; Galactose metabolism; Fatty acid biosynthesis; Fatty acid degradation; Mycolic acid biosynthesis; Ubiquinone and other terpenoid-quinone biosynthesis; Oxidative phosphorylation; Arginine biosynthesis; Purine metabolism; Pyrimidine metabolism; Alanine, aspartate and glutamate metabolism; Glycine, serine and threonine metabolism; Cysteine and methionine metabolism; Valine, leucine and isoleucine degradation; Lysine biosynthesis; Lysine degradation; Arginine and proline metabolism; Histidine metabolism; Tyrosine metabolism; Phenylalanine metabolism; Benzoate degradation; Tryptophan metabolism; Phenylalanine, tyrosine and tryptophan biosynthesis; beta-Alanine metabolism; Taurine and hypotaurine metabolism; Selenocompound metabolism; Cyanoamino acid metabolism; D-Amino acid metabolism; Glutathione metabolism; Starch and sucrose metabolism; Amino sugar and nucleotide sugar metabolism; Streptomycin biosynthesis; Polyketide sugar unit biosynthesis; Lipopolysaccharide biosynthesis; O-Antigen nucleotide sugar biosynthesis; Peptidoglycan biosynthesis; Teichoic acid biosynthesis; Glycerolipid metabolism; Glycerophospholipid metabolism; Pyruvate metabolism; Chloroalkane and chloroalkene degradation; Glyoxylate and dicarboxylate metabolism; Propanoate metabolism; Styrene degradation; Butanoate metabolism; One carbon pool by folate; Methane metabolism; Carbon fixation by Calvin cycle; Other carbon fixation pathways; Thiamine metabolism; Riboflavin metabolism; Nicotinate and nicotinamide metabolism; Pantothenate and CoA biosynthesis; Biotin metabolism; Folate biosynthesis; Porphyrin metabolism; Terpenoid backbone biosynthesis; Nitrogen metabolism; Sulfur metabolism
